# Metabolic pathways - Geobacter sp. 60473 (part 3 of 4)
KEGG pathway gec01100
Organism: Geobacter sp. 60473 (Prokaryotes > Bacteria > Thermodesulfobacteriota > Geobacter)
Projected from a reference pathway through KEGG orthologs, so not all of it need apply to this organism.
Only part of this genome's gene assignments is listed here.

NAD biosynthesis, aspartate => quinolinate => NAD (module M00115, partly present):
(4) Nicotinate D-ribonucleotide <=> Deamino-NAD+. ATP + Nicotinate D-ribonucleotide <=> Diphosphate + Deamino-NAD+ (R03005, EC 2.7.7.18). Catalysed by nicotinate-nucleotide adenylyltransferase: nadD (GEO60473_26270).
(5) Deamino-NAD+ <=> NAD+. Reaction R00189 or R00257.

Glycine cleavage system (module M00621, partly present):
(1) Glycine + Lipoylprotein <=> [Protein]-S8-aminomethyldihydrolipoyllysine + CO2 (R03425, EC 1.4.4.2). Catalysed by glycine cleavage system P protein (glycine dehydrogenase) subunit 1: gcvPA (GEO60473_32440).
(2) [Protein]-S8-aminomethyldihydrolipoyllysine + Tetrahydrofolate <=> Dihydrolipoylprotein + 5,10-Methylenetetrahydrofolate + Ammonia (R04125, EC 2.1.2.10). Catalysed by glycine cleavage system T protein (aminomethyltransferase): gcvT (GEO60473_32420).
(3) Dihydrolipoylprotein <=> Lipoylprotein. Dihydrolipoylprotein + NAD+ <=> Lipoylprotein + NADH + H+ (R03815, EC 1.8.1.4). Catalysed by dihydrolipoyl dehydrogenase: lpdA.
(4) From the substrate of step 2: Glycine + Tetrahydrofolate <=> Ammonia + 5,10-Methylenetetrahydrofolate. Glycine + Tetrahydrofolate + NAD+ <=> 5,10-Methylenetetrahydrofolate + Ammonia + CO2 + NADH + H+ (R01221, EC 1.4.1.27). Catalysed by glycine cleavage system P protein (glycine dehydrogenase) subunit 1: gcvPA; dihydrolipoyl dehydrogenase: lpdA; glycine cleavage system T protein (aminomethyltransferase): gcvT; glycine cleavage system H protein: gcvH_1 (GEO60473_14640), gcvH_2 (GEO60473_32430).

Adenine ribonucleotide degradation, AMP => Urate (module M00958, partly present):
(1) AMP <=> IMP. Reaction R00181.
(2) IMP <=> Inosine. IMP + H2O <=> Inosine + Orthophosphate (R01126, EC 3.1.3.5, 3.1.3.-). Catalysed by 5'/3'-nucleotidase: surE (GEO60473_09350); GMP/IMP 5'-nucleotidase: yrfG (GEO60473_11240).
(3) From the substrate of step 1: AMP <=> Adenosine. AMP + H2O <=> Adenosine + Orthophosphate (R00183, EC 3.1.3.5). Catalysed by 5'/3'-nucleotidase: surE.
(4) Adenosine <=> Inosine. Adenosine + H2O <=> Inosine + Ammonia (R01560, EC 3.5.4.4). Catalysed by purine-nucleoside/S-methyl-5'-thioadenosine phosphorylase / adenosine deaminase: pgeF (GEO60473_29650).
(5) Inosine <=> Hypoxanthine. Inosine + Orthophosphate <=> Hypoxanthine + alpha-D-Ribose 1-phosphate (R01863, EC 2.4.2.1). Catalysed by purine-nucleoside/S-methyl-5'-thioadenosine phosphorylase / adenosine deaminase: pgeF.
(6) Hypoxanthine <=> Xanthine. Reaction R01768 or R01769.
(7) Xanthine <=> Urate. Reaction R02103 or R02107.

Thiamine biosynthesis, archaea, AIR (+ NAD+) => TMP/TPP (module M00896, partly present):
(1) Glycine + NAD+ <=> ADP-5-ethyl-4-methylthiazole-2-carboxylate. Reaction R12026.
(2) ADP-5-ethyl-4-methylthiazole-2-carboxylate <=> 2-(2-Carboxy-4-methylthiazol-5-yl)ethyl phosphate. Reaction R10711.
(3) New starting compound: Aminoimidazole ribotide <=> 4-Amino-2-methyl-5-(phosphooxymethyl)pyrimidine. Aminoimidazole ribotide + S-Adenosyl-L-methionine <=> 4-Amino-2-methyl-5-(phosphooxymethyl)pyrimidine + 5'-Deoxyadenosine + L-Methionine + Formate + CO (R03472, EC 4.1.99.17). Catalysed by phosphomethylpyrimidine synthase: thiC_1 (GEO60473_00600).
(4) 4-Amino-2-methyl-5-(phosphooxymethyl)pyrimidine <=> 4-Amino-5-hydroxymethyl-2-methylpyrimidine diphosphate. ATP + 4-Amino-2-methyl-5-(phosphooxymethyl)pyrimidine <=> ADP + 4-Amino-5-hydroxymethyl-2-methylpyrimidine diphosphate (R04509, EC 2.7.4.7). Catalysed by hydroxymethylpyrimidine kinase / phosphomethylpyrimidine kinase / thiamine-phosphate diphosphorylase: thiD (GEO60473_00610).
(5) 4-Amino-5-hydroxymethyl-2-methylpyrimidine diphosphate + 2-(2-Carboxy-4-methylthiazol-5-yl)ethyl phosphate <=> Thiamin monophosphate. 4-Amino-5-hydroxymethyl-2-methylpyrimidine diphosphate + 2-(2-Carboxy-4-methylthiazol-5-yl)ethyl phosphate <=> Thiamin monophosphate + Diphosphate + CO2 (R10712, EC 2.5.1.3). Catalysed by thiamine-phosphate pyrophosphorylase: thiE (GEO60473_00440); hydroxymethylpyrimidine kinase / phosphomethylpyrimidine kinase / thiamine-phosphate diphosphorylase: thiD.
(6) Thiamin monophosphate <=> Thiamin diphosphate. ATP + Thiamin monophosphate <=> ADP + Thiamin diphosphate (R00617, EC 2.7.4.16). Catalysed by thiamine-monophosphate kinase: thiL (GEO60473_26110).

Phenylalanine biosynthesis, chorismate => phenylpyruvate => phenylalanine (module M00024, partly present):
(1) Chorismate <=> Prephenate (R01715, EC 5.4.99.5). Catalysed by chorismate mutase: GEO60473_12770; chorismate mutase / prephenate dehydratase: pheA (GEO60473_03310).
(2) Prephenate <=> Phenylpyruvate. Prephenate <=> Phenylpyruvate + H2O + CO2 (R01373, EC 4.2.1.51). Catalysed by chorismate mutase / prephenate dehydratase: pheA.
(3) Phenylpyruvate <=> L-Phenylalanine. L-Phenylalanine + 2-Oxoglutarate <=> Phenylpyruvate + L-Glutamate (R00694, EC 2.6.1.9). Catalysed by histidinol-phosphate aminotransferase: hisC.

Pyrimidine ribonucleotide biosynthesis, UMP => UDP/UTP,CDP/CTP (module M00052, partly present):
(1) UMP <=> UDP. ATP + UMP <=> ADP + UDP (R00158, EC 2.7.4.22). Catalysed by uridylate kinase: pyrH (GEO60473_13700).
(2) UDP <=> UTP. ATP + UDP <=> ADP + UTP (R00156, EC 2.7.4.6). Catalysed by nucleoside-diphosphate kinase: ndk.
(3) UTP <=> CTP. Reaction R00571 or R00573.
(4) CTP <=> CDP. ATP + CDP <=> ADP + CTP (R00570, EC 2.7.4.6). Catalysed by nucleoside-diphosphate kinase: ndk.

Biotin biosynthesis, pimeloyl-ACP/CoA => biotin (module M00123, partly present):
(1) Pimeloyl-[acyl-carrier protein] <=> 8-Amino-7-oxononanoate. Reaction R10124.
(2) New starting compound: Pimeloyl-CoA <=> 8-Amino-7-oxononanoate. Reaction R03210.
(3) 8-Amino-7-oxononanoate <=> 7,8-Diaminononanoate. S-Adenosyl-L-methionine + 8-Amino-7-oxononanoate <=> S-Adenosyl-4-methylthio-2-oxobutanoate + 7,8-Diaminononanoate (R03231, EC 2.6.1.62). Catalysed by adenosylmethionine---8-amino-7-oxononanoate aminotransferase: bioA (GEO60473_10150).
(4) 7,8-Diaminononanoate <=> Dethiobiotin. ATP + 7,8-Diaminononanoate + CO2 <=> ADP + Orthophosphate + Dethiobiotin (R03182, EC 6.3.3.3). Catalysed by dethiobiotin synthetase: bioD (GEO60473_10160).
(5) Dethiobiotin <=> Biotin. Dethiobiotin + Sulfur donor + 2 S-Adenosyl-L-methionine + 2 e- + 2 H+ <=> Biotin + 2 L-Methionine + 2 5'-Deoxyadenosine (R01078, EC 2.8.1.6). Catalysed by biotin synthase: bioB (GEO60473_10170).

Thiamine salvage pathway, HMP/HET => TMP (module M00899, partly present):
(1) 5-(2-Hydroxyethyl)-4-methylthiazole <=> 4-Methyl-5-(2-phosphooxyethyl)thiazole. Reaction R04448.
(2) New starting compound: 4-Amino-5-hydroxymethyl-2-methylpyrimidine <=> 4-Amino-2-methyl-5-(phosphooxymethyl)pyrimidine. ATP + 4-Amino-5-hydroxymethyl-2-methylpyrimidine <=> ADP + 4-Amino-2-methyl-5-(phosphooxymethyl)pyrimidine (R03471, EC 2.7.1.49). Catalysed by hydroxymethylpyrimidine kinase / phosphomethylpyrimidine kinase / thiamine-phosphate diphosphorylase: thiD.
(3) 4-Amino-2-methyl-5-(phosphooxymethyl)pyrimidine <=> 4-Amino-5-hydroxymethyl-2-methylpyrimidine diphosphate. Reaction R04509 (thiD), as in step 4 of module M00896.
(4) 4-Amino-5-hydroxymethyl-2-methylpyrimidine diphosphate + 4-Methyl-5-(2-phosphooxyethyl)thiazole <=> Thiamin monophosphate. 4-Amino-5-hydroxymethyl-2-methylpyrimidine diphosphate + 4-Methyl-5-(2-phosphooxyethyl)thiazole <=> Diphosphate + Thiamin monophosphate (R03223, EC 2.5.1.3). Catalysed by thiamine-phosphate pyrophosphorylase: thiE; hydroxymethylpyrimidine kinase / phosphomethylpyrimidine kinase / thiamine-phosphate diphosphorylase: thiD.

Menaquinone biosynthesis, futalosine pathway (module M00930, partly present):
(1) Chorismate <=> 3-[(1-Carboxyvinyl)oxy]benzoate. Reaction R10666.
(2) 3-[(1-Carboxyvinyl)oxy]benzoate <=> 6-Amino-6-deoxyfutalosine. S-Adenosyl-L-methionine + 3-[(1-Carboxyvinyl)oxy]benzoate + H2O <=> 6-Amino-6-deoxyfutalosine + L-Methionine + HCO3- (R10667, EC 2.5.1.120). Catalysed by aminodeoxyfutalosine synthase: mqnE (GEO60473_33130).
(3) 6-Amino-6-deoxyfutalosine <=> Futalosine. Reaction R10695.
(4) Futalosine <=> Dehypoxanthine futalosine. Futalosine + H2O <=> Dehypoxanthine futalosine + Hypoxanthine (R08587, EC 3.2.2.26). Catalysed by futalosine hydrolase: mqnB (GEO60473_33230).
(5) Dehypoxanthine futalosine <=> Cyclic dehypoxanthine futalosine. Dehypoxanthine futalosine + S-Adenosyl-L-methionine <=> Cyclic dehypoxanthine futalosine + 5'-Deoxyadenosine + L-Methionine (R08588, EC 1.21.98.1). Catalysed by cyclic dehypoxanthinyl futalosine synthase: mqnC (GEO60473_33140).
(6) Cyclic dehypoxanthine futalosine <=> 1,4-Dihydroxy-6-naphthoate. Reaction R08589.

Galactose degradation, Leloir pathway, galactose => alpha-D-glucose-1P (module M00632, partly present):
(1) D-Galactose <=> alpha-D-Galactose. Reaction R10619.
(2) alpha-D-Galactose <=> alpha-D-Galactose 1-phosphate. Reaction R01092.
(3) alpha-D-Galactose 1-phosphate + UDP-glucose <=> UDP-alpha-D-galactose + D-Glucose 1-phosphate. UDP-glucose + alpha-D-Galactose 1-phosphate <=> D-Glucose 1-phosphate + UDP-alpha-D-galactose (R00955, EC 2.7.7.12). Catalysed by UDPglucose--hexose-1-phosphate uridylyltransferase: galT (GEO60473_26660).
(4) UDP-alpha-D-galactose <=> UDP-glucose. UDP-glucose <=> UDP-alpha-D-galactose (R00291, EC 5.1.3.2). Catalysed by UDP-glucose 4-epimerase: galE (GEO60473_07110).

Guanine ribonucleotide degradation, GMP => Urate (module M00959, partly present):
(1) GMP <=> Guanosine. GMP + H2O <=> Guanosine + Orthophosphate (R01227, EC 3.1.3.5, 3.1.3.-). Catalysed by 5'/3'-nucleotidase: surE; GMP/IMP 5'-nucleotidase: yrfG.
(2) Guanosine <=> Guanine. Guanosine + Orthophosphate <=> Guanine + alpha-D-Ribose 1-phosphate (R02147, EC 2.4.2.1). Catalysed by purine-nucleoside/S-methyl-5'-thioadenosine phosphorylase / adenosine deaminase: pgeF.
(3) Guanine <=> Xanthine. Reaction R01676.
(4) Xanthine <=> Urate. Reaction R02103 or R02107.

GDP-DDmanHep biosynthesis, sedoheptulose-7P => GDP-DDmanHep (module M01028, partly present):
(1) Sedoheptulose 7-phosphate <=> D-glycero-alpha-D-manno-Heptose 7-phosphate (R09769, EC 5.3.1.28). Catalysed by D-sedoheptulose 7-phosphate isomerase: gmhA.
(2) D-glycero-alpha-D-manno-Heptose 7-phosphate <=> D-glycero-alpha-D-manno-Heptose 1,7-bisphosphate. Reaction R09770.
(3) D-glycero-alpha-D-manno-Heptose 1,7-bisphosphate <=> D-glycero-alpha-D-manno-Heptose 1-phosphate. D-glycero-alpha-D-manno-Heptose 1,7-bisphosphate + H2O <=> D-glycero-alpha-D-manno-Heptose 1-phosphate + Orthophosphate (R09771, EC 3.1.3.83). Catalysed by D-glycero-D-manno-heptose 1,7-bisphosphate phosphatase: gmhB.
(4) D-glycero-alpha-D-manno-Heptose 1-phosphate <=> GDP-D-glycero-alpha-D-manno-heptose. Reaction R09772.

Further reactions:
Acetyl-CoA <=> Malonyl-CoA. ATP + Acetyl-CoA + HCO3- <=> ADP + Orthophosphate + Malonyl-CoA (R00742, EC 6.4.1.2). Catalysed by acetyl-CoA carboxylase, biotin carboxylase subunit: accC (GEO60473_14650); acetyl-CoA carboxylase carboxyl transferase subunit beta: accD (GEO60473_05970); acetyl-CoA carboxylase biotin carboxyl carrier protein: accB (GEO60473_14660).
(S)-Methylmalonyl-CoA <=> (R)-Methylmalonyl-CoA. (R)-Methylmalonyl-CoA <=> (S)-Methylmalonyl-CoA (R02765, EC 5.1.99.1). Catalysed by methylmalonyl-CoA/ethylmalonyl-CoA epimerase: mce (GEO60473_27280).
Malonyl-CoA + Acyl-carrier protein <=> Malonyl-[acyl-carrier protein]. Malonyl-CoA + Acyl-carrier protein <=> CoA + Malonyl-[acyl-carrier protein] (R01626, EC 2.3.1.39). Catalysed by [acyl-carrier-protein] S-malonyltransferase: fabD (GEO60473_10360).
2-Oxoglutarate + Acetyl-CoA <=> (R)-2-Hydroxybutane-1,2,4-tricarboxylate. Acetyl-CoA + H2O + 2-Oxoglutarate <=> (R)-2-Hydroxybutane-1,2,4-tricarboxylate + CoA (R00271, EC 2.3.3.14). Catalysed by homocitrate synthase NifV: nifV (GEO60473_19470).
(2S)-Ethylmalonyl-CoA <=> (2R)-Ethylmalonyl-CoA (R09979, EC 5.1.99.1). Catalysed by methylmalonyl-CoA/ethylmalonyl-CoA epimerase: mce.
2-Oxoglutarate <=> L-Glutamate. L-Glutamate + NADP+ + H2O <=> 2-Oxoglutarate + Ammonia + NADPH + H+ (R00248, EC 1.4.1.13, 1.4.1.4). Catalysed by glutamate dehydrogenase (NADP+): gdhA (GEO60473_15940); glutamate synthase (NADPH) small chain: gltA (GEO60473_02350).
D-Erythrose 4-phosphate + Glycerone phosphate <=> Sedoheptulose 1,7-bisphosphate. Sedoheptulose 1,7-bisphosphate <=> Glycerone phosphate + D-Erythrose 4-phosphate (R01829, EC 4.1.2.13). Catalysed by fructose-bisphosphate aldolase, class II: GEO60473_17030.
6-(Hydroxymethyl)-7,8-dihydropterin <=> 6-Hydroxymethyl-7,8-dihydropterin diphosphate. ATP + 6-(Hydroxymethyl)-7,8-dihydropterin <=> AMP + 6-Hydroxymethyl-7,8-dihydropterin diphosphate (R03503, EC 2.7.6.3). Catalysed by 2-amino-4-hydroxy-6-hydroxymethyldihydropteridine diphosphokinase: folK (GEO60473_24010).
6-(Hydroxymethyl)-7,8-dihydropterin <=> Dihydropteroate. 6-(Hydroxymethyl)-7,8-dihydropterin + 4-Aminobenzoate <=> Dihydropteroate + H2O (R03066, EC 2.5.1.15). Catalysed by dihydropteroate synthase: folP (GEO60473_12570).
6-Hydroxymethyl-7,8-dihydropterin diphosphate <=> Dihydropteroate. 6-Hydroxymethyl-7,8-dihydropterin diphosphate + 4-Aminobenzoate <=> Diphosphate + Dihydropteroate (R03067, EC 2.5.1.15). Catalysed by dihydropteroate synthase: folP.
5'-Methylthioadenosine <=> S-Methyl-5-thio-D-ribose 1-phosphate. 5'-Methylthioadenosine + Orthophosphate <=> Adenine + S-Methyl-5-thio-D-ribose 1-phosphate (R01402, EC 2.4.2.28). Catalysed by 5'-methylthioadenosine phosphorylase: mtnP (GEO60473_17770); purine-nucleoside/S-methyl-5'-thioadenosine phosphorylase / adenosine deaminase: pgeF.
S-Methyl-5-thio-D-ribose 1-phosphate <=> S-Methyl-5-thio-D-ribulose 1-phosphate (R04420, EC 5.3.1.23). Catalysed by methylthioribose-1-phosphate isomerase: mtnA (GEO60473_28170).
Uroporphyrinogen III <=> Precorrin 2. 2 S-Adenosyl-L-methionine + Uroporphyrinogen III <=> 2 S-Adenosyl-L-homocysteine + Precorrin 2 (R03194, EC 2.1.1.107). Catalysed by uroporphyrinogen III methyltransferase / synthase: cobA.
Cobalt-sirohydrochlorin <=> Cobalt-factor III. Cobalt-sirohydrochlorin + S-Adenosyl-L-methionine <=> Cobalt-factor III + S-Adenosyl-L-homocysteine (R05808, EC 2.1.1.151). Catalysed by precorrin-2/cobalt-factor-2 C20-methyltransferase: cobI (GEO60473_24180).
Cobalt-precorrin 4 <=> Cobalt-precorrin 5A. Cobalt-precorrin 4 + S-Adenosyl-L-methionine <=> Cobalt-precorrin 5A + S-Adenosyl-L-homocysteine (R05810, EC 2.1.1.271). Catalysed by precorrin-4/cobalt-precorrin-4 C11-methyltransferase: cobM (GEO60473_24170).
Cobalt-precorrin 5A <=> Cobalt-precorrin 5B. Cobalt-precorrin 5A + H2O <=> Cobalt-precorrin 5B + Acetaldehyde (R07772, EC 3.7.1.12). Catalysed by cobalt-precorrin 5A hydrolase: GEO60473_24160.
Precorrin 2 <=> Precorrin 3A. S-Adenosyl-L-methionine + Precorrin 2 <=> S-Adenosyl-L-homocysteine + Precorrin 3A + H+ (R03948, EC 2.1.1.130). Catalysed by precorrin-2/cobalt-factor-2 C20-methyltransferase: cobI.
Precorrin 4 <=> Precorrin 5. S-Adenosyl-L-methionine + Precorrin 4 <=> S-Adenosyl-L-homocysteine + Precorrin 5 (R05181, EC 2.1.1.133). Catalysed by precorrin-4/cobalt-precorrin-4 C11-methyltransferase: cobM.
Hydroxypyruvate <=> D-Glycerate. D-Glycerate + NAD+ <=> Hydroxypyruvate + NADH + H+ (R01388, EC 1.1.1.29). Catalysed by glycerate dehydrogenase: GEO60473_11040.
alpha-D-Glucose 6-phosphate <=> beta-D-Glucose 6-phosphate (R02739, EC 5.3.1.9). Catalysed by glucose-6-phosphate isomerase: GEO60473_15880.
Glycolate + Oxygen <=> Glyoxylate + Hydrogen peroxide (R00475, EC 1.1.3.15). Catalysed by glycolate dehydrogenase FAD-linked subunit: GEO60473_10570.
2,5-Diamino-6-(5-phospho-D-ribosylamino)pyrimidin-4(3H)-one <=> 5-Amino-6-(5'-phosphoribosylamino)uracil. 2,5-Diamino-6-(5-phospho-D-ribosylamino)pyrimidin-4(3H)-one + H2O <=> 5-Amino-6-(5'-phosphoribosylamino)uracil + Ammonia (R03459, EC 3.5.4.26). Catalysed by diaminohydroxyphosphoribosylaminopyrimidine deaminase / 5-amino-6-(5-phosphoribosylamino)uracil reductase: ribD (GEO60473_11180).
5-Amino-6-(5'-phosphoribosylamino)uracil <=> 5-Amino-6-(5'-phospho-D-ribitylamino)uracil. 5-Amino-6-(5'-phospho-D-ribitylamino)uracil + NADP+ <=> 5-Amino-6-(5'-phosphoribosylamino)uracil + NADPH + H+ (R03458, EC 1.1.1.193). Catalysed by diaminohydroxyphosphoribosylaminopyrimidine deaminase / 5-amino-6-(5-phosphoribosylamino)uracil reductase: ribD.
5-Amino-6-(1-D-ribitylamino)uracil + L-3,4-Dihydroxybutan-2-one 4-phosphate <=> 6,7-Dimethyl-8-(D-ribityl)lumazine. 5-Amino-6-(1-D-ribitylamino)uracil + L-3,4-Dihydroxybutan-2-one 4-phosphate <=> 6,7-Dimethyl-8-(D-ribityl)lumazine + 2 H2O + Orthophosphate (R04457, EC 2.5.1.78). Catalysed by 6,7-dimethyl-8-ribityllumazine synthase: ribE (GEO60473_11210).
Demethylmenaquinol <=> Menaquinol. Demethylmenaquinol + S-Adenosyl-L-methionine <=> Menaquinol + S-Adenosyl-L-homocysteine (R09736, EC 2.1.1.163). Catalysed by demethylmenaquinone methyltransferase / 2-methoxy-6-polyprenyl-1,4-benzoquinol methylase: ubiE (GEO60473_20210).
4-Hydroxybenzoate + all-trans-Polyprenyl diphosphate <=> 4-Hydroxy-3-polyprenylbenzoate. all-trans-Polyprenyl diphosphate + 4-Hydroxybenzoate <=> 4-Hydroxy-3-polyprenylbenzoate + Diphosphate (R05000, EC 2.5.1.39). Catalysed by 4-hydroxybenzoate polyprenyltransferase: ubiA (GEO60473_33110).
2-Methoxy-6-all-trans-polyprenyl-1,4-benzoquinol <=> 5-Methoxy-2-methyl-3-(all-trans-polyprenyl)benzene-1,4-diol. S-Adenosyl-L-methionine + 2-Methoxy-6-all-trans-polyprenyl-1,4-benzoquinol <=> S-Adenosyl-L-homocysteine + 5-Methoxy-2-methyl-3-(all-trans-polyprenyl)benzene-1,4-diol (R09737, EC 2.1.1.201). Catalysed by demethylmenaquinone methyltransferase / 2-methoxy-6-polyprenyl-1,4-benzoquinol methylase: ubiE.
(Z)-But-2-ene-1,2,3-tricarboxylate <=> (2S,3R)-3-Hydroxybutane-1,2,3-tricarboxylate. (2S,3R)-3-Hydroxybutane-1,2,3-tricarboxylate <=> (Z)-But-2-ene-1,2,3-tricarboxylate + H2O (R04425, EC 4.2.1.99). Catalysed by aconitate hydratase 2 / 2-methylisocitrate dehydratase: acnB; aconitate hydratase A / 2-methylisocitrate dehydratase: acnA.
D-Mannose 1-phosphate <=> GDP-mannose. GTP + D-Mannose 1-phosphate <=> Diphosphate + GDP-mannose (R00885, EC 2.7.7.13). Catalysed by mannose-1-phosphate guanylyltransferase: GEO60473_16940.
Coenzyme M 7-mercaptoheptanoylthreonine-phosphate heterodisulfide <=> Coenzyme B + Coenzyme M. Coenzyme B + Coenzyme M + 2 Oxidized ferredoxin <=> Coenzyme M 7-mercaptoheptanoylthreonine-phosphate heterodisulfide + 2 Reduced ferredoxin + 2 H+ (R11931, EC 1.8.7.3). Catalysed by heterodisulfide reductase subunit A2: GEO60473_29720; heterodisulfide reductase subunit B2: GEO60473_29730.
Coenzyme M 7-mercaptoheptanoylthreonine-phosphate heterodisulfide <=> Coenzyme B + Coenzyme M. Coenzyme B + Coenzyme M + 2 Coenzyme F420 + 2 Reduced ferredoxin + 2 H+ <=> Coenzyme M 7-mercaptoheptanoylthreonine-phosphate heterodisulfide + 2 Reduced coenzyme F420 + 2 Oxidized ferredoxin (R11928, EC 1.8.98.4). Catalysed by heterodisulfide reductase subunit A2: GEO60473_29720; heterodisulfide reductase subunit B2: GEO60473_29730.
Coenzyme M 7-mercaptoheptanoylthreonine-phosphate heterodisulfide <=> Coenzyme B + Coenzyme M. Coenzyme B + Coenzyme M + 2 Reduced ferredoxin + 2 H+ <=> Coenzyme M 7-mercaptoheptanoylthreonine-phosphate heterodisulfide + 2 Oxidized ferredoxin + 2 Hydrogen (R11943, EC 1.8.98.5). Catalysed by heterodisulfide reductase subunit A2: GEO60473_29720; heterodisulfide reductase subunit B2: GEO60473_29730; F420-non-reducing hydrogenase large subunit: GEO60473_05520; F420-non-reducing hydrogenase small subunit: GEO60473_05530.
Coenzyme M 7-mercaptoheptanoylthreonine-phosphate heterodisulfide <=> Coenzyme B + Coenzyme M. Coenzyme B + Coenzyme M + 2 Reduced ferredoxin + 2 CO2 + 2 H+ <=> Coenzyme M 7-mercaptoheptanoylthreonine-phosphate heterodisulfide + 2 Oxidized ferredoxin + 2 Formate (R11944, EC 1.8.98.6). Catalysed by heterodisulfide reductase subunit A2: GEO60473_29720; heterodisulfide reductase subunit B2: GEO60473_29730.
Anthraniloyl-CoA <=> 2-Methylquinolin-4-ol. Anthraniloyl-CoA + 2 Malonyl-CoA <=> 2-Methylquinolin-4-ol + 3 CO2 + 3 CoA (R12049, EC 2.3.1.-). Catalysed by acyl carrier protein: GEO60473_31210.
Indoleglycerol phosphate <=> Indole. Indoleglycerol phosphate <=> Indole + D-Glyceraldehyde 3-phosphate (R02340, EC 4.2.1.20). Catalysed by tryptophan synthase alpha chain: trpA; tryptophan synthase beta chain: GEO60473_05880.
3-Methyl-2-oxobutanoic acid <=> 2-Dehydropantoate. 5,10-Methylenetetrahydrofolate + 3-Methyl-2-oxobutanoic acid + H2O <=> Tetrahydrofolate + 2-Dehydropantoate (R01226, EC 2.1.2.11). Catalysed by 3-methyl-2-oxobutanoate hydroxymethyltransferase: panB (GEO60473_11360).
Nitrogen <=> Ammonia. 16 ATP + Nitrogen + 8 Reduced ferredoxin + 8 H+ + 16 H2O <=> 16 Orthophosphate + 16 ADP + 8 Oxidized ferredoxin + 2 Ammonia + Hydrogen (R05185, EC 1.18.6.1). Catalysed by nitrogenase molybdenum-iron protein alpha chain: nifD (GEO60473_22450); nitrogenase iron protein NifH: nifH (GEO60473_22460).
Acetyl phosphate <=> Acetyl-CoA. Acetyl-CoA + Orthophosphate <=> CoA + Acetyl phosphate (R00230, EC 2.3.1.8). Catalysed by phosphate acetyltransferase: pta (GEO60473_02150).
D-Glucose 1-phosphate <=> UDP-glucose. UTP + D-Glucose 1-phosphate <=> Diphosphate + UDP-glucose (R00289, EC 2.7.7.9). Catalysed by UTP--glucose-1-phosphate uridylyltransferase: galU (GEO60473_20290).
CO2 <=> CO. CO + H2O + 2 Oxidized ferredoxin <=> CO2 + 2 Reduced ferredoxin + 2 H+ (R07157, EC 1.2.7.4). Catalysed by anaerobic carbon-monoxide dehydrogenase catalytic subunit: cooS (GEO60473_15420).
CO2 <=> Formate. Formate + NADP+ <=> CO2 + NADPH + H+ (R00134, EC 1.17.1.10). Catalysed by formate dehydrogenase (NADP+) alpha subunit: GEO60473_34020.
O-Phospho-4-hydroxy-L-threonine <=> 2-Amino-3-oxo-4-phosphonooxybutyrate. O-Phospho-4-hydroxy-L-threonine + NAD+ <=> 2-Amino-3-oxo-4-phosphonooxybutyrate + NADH + H+ (R05681, EC 1.1.1.262). Catalysed by 4-hydroxythreonine-4-phosphate dehydrogenase: pdxA (GEO60473_29960).
2-Amino-3-oxo-4-phosphonooxybutyrate <=> 3-Amino-2-oxopropyl phosphate. 2-Amino-3-oxo-4-phosphonooxybutyrate <=> 3-Amino-2-oxopropyl phosphate + CO2 (R07406, EC 1.1.1.262). Catalysed by 4-hydroxythreonine-4-phosphate dehydrogenase: pdxA.
Thiamin monophosphate <=> Thiamine. Thiamin monophosphate + H2O <=> Thiamine + Orthophosphate (R02135, EC 3.1.3.100). Catalysed by ribosome biogenesis GTPase / thiamine phosphate phosphatase: rsgA (GEO60473_04490).
Orotate + 5-Phospho-alpha-D-ribose 1-diphosphate <=> Orotidine 5'-phosphate. Orotidine 5'-phosphate + Diphosphate <=> Orotate + 5-Phospho-alpha-D-ribose 1-diphosphate (R01870, EC 2.4.2.10). Catalysed by orotate phosphoribosyltransferase: pyrE (GEO60473_10710).
Orotidine 5'-phosphate <=> UMP. Orotidine 5'-phosphate <=> UMP + CO2 (R00965, EC 4.1.1.23). Catalysed by orotidine-5'-phosphate decarboxylase: pyrF (GEO60473_08770).
1-alpha-D-[(1->4)-alpha-D-Glucosyl](n-1)-alpha-D-glucopyranoside <=> alpha,alpha-Trehalose. 1-alpha-D-[(1->4)-alpha-D-Glucosyl](n-1)-alpha-D-glucopyranoside + H2O <=> alpha,alpha-Trehalose + Maltodextrin (R11256, EC 3.2.1.141). Catalysed by maltooligosyltrehalose trehalohydrolase: treZ (GEO60473_06080).
L-Threonine <=> 2-Oxobutanoate. L-Threonine <=> 2-Oxobutanoate + Ammonia (R00996, EC 4.3.1.19). Catalysed by threonine dehydratase: ilvA (GEO60473_33790).
7,8-Dihydroneopterin 3'-triphosphate <=> 6-Pyruvoyltetrahydropterin. 7,8-Dihydroneopterin 3'-triphosphate <=> 6-Pyruvoyltetrahydropterin + Triphosphate (R04286, EC 4.2.3.12). Catalysed by 6-pyruvoyltetrahydropterin/6-carboxytetrahydropterin synthase: queD.
(2R)-3-Sulfolactate <=> 3-Sulfopyruvate. (2R)-3-Sulfolactate + NAD+ <=> 3-Sulfopyruvate + NADH + H+ (R07136, EC 1.1.1.37). Catalysed by malate dehydrogenase: mdh.
L-Tyrosine <=> 3-(4-Hydroxyphenyl)pyruvate. L-Tyrosine + 2-Oxoglutarate <=> 3-(4-Hydroxyphenyl)pyruvate + L-Glutamate (R00734, EC 2.6.1.9). Catalysed by histidinol-phosphate aminotransferase: hisC.
L-Aspartate <=> beta-Alanine. L-Aspartate <=> beta-Alanine + CO2 (R00489, EC 4.1.1.15). Catalysed by glutamate decarboxylase: panP (GEO60473_11380).
(R)-Pantoate + beta-Alanine <=> Pantothenate. ATP + (R)-Pantoate + beta-Alanine <=> AMP + Diphosphate + Pantothenate (R02473, EC 6.3.2.1). Catalysed by pantoate--beta-alanine ligase: panC (GEO60473_11370).
O-Phospho-L-homoserine <=> L-Threonine. O-Phospho-L-homoserine + H2O <=> L-Threonine + Orthophosphate (R01466, EC 4.2.3.1). Catalysed by threonine synthase: thrC (GEO60473_11250).
GTP <=> (8S)-3',8-Cyclo-7,8-dihydroguanosine 5'-triphosphate. GTP + S-Adenosyl-L-methionine + Reduced acceptor <=> (8S)-3',8-Cyclo-7,8-dihydroguanosine 5'-triphosphate + 5'-Deoxyadenosine + L-Methionine + Acceptor (R09394, EC 4.1.99.22). Catalysed by GTP 3',8-cyclase: moaA_1 (GEO60473_02270), moaA_2 (GEO60473_25590).
(8S)-3',8-Cyclo-7,8-dihydroguanosine 5'-triphosphate <=> Precursor Z. (8S)-3',8-Cyclo-7,8-dihydroguanosine 5'-triphosphate + H2O <=> Precursor Z + Diphosphate (R11372, EC 4.6.1.17). Catalysed by cyclic pyranopterin monophosphate synthase: moaC (GEO60473_02170).
L-Serine <=> Pyruvate. L-Serine <=> Pyruvate + Ammonia (R00220, EC 4.3.1.19). Catalysed by threonine dehydratase: ilvA.
8-Amino-7-(carboxyamino)nonanoate <=> Dethiobiotin. 8-Amino-7-(carboxyamino)nonanoate + ATP <=> Dethiobiotin + ADP + Orthophosphate (R12934, EC 6.3.3.3). Catalysed by dethiobiotin synthetase: bioD.
GDP-mannose <=> GDP-4-dehydro-6-deoxy-D-mannose. GDP-mannose <=> GDP-4-dehydro-6-deoxy-D-mannose + H2O (R00888, EC 4.2.1.47). Catalysed by GDPmannose 4,6-dehydratase: gmd (GEO60473_00820).
S-Adenosyl-L-homocysteine <=> L-Homocysteine. S-Adenosyl-L-homocysteine + H2O <=> Adenosine + L-Homocysteine (R00192, EC 3.13.2.1). Catalysed by adenosylhomocysteinase: ahcY (GEO60473_13260).
L-Arginine <=> Agmatine. L-Arginine <=> Agmatine + CO2 (R00566, EC 4.1.1.19). Catalysed by arginine decarboxylase: speA (GEO60473_04420).
Sulfate <=> Adenylyl sulfate. ATP + Sulfate <=> Diphosphate + Adenylyl sulfate (R00529, EC 2.7.7.4). Catalysed by sulfate adenylyltransferase subunit 2: GEO60473_11580.
D-erythro-3-Methylmalate <=> 2-Oxobutanoate. 2-Oxobutanoate + CO2 + NADH + H+ <=> D-erythro-3-Methylmalate + NAD+ (R00994, EC 1.1.1.85). Catalysed by 3-isopropylmalate dehydrogenase: leuB (GEO60473_23060).
(S)-1-Pyrroline-5-carboxylate <=> L-Proline. L-Proline + NAD+ <=> (S)-1-Pyrroline-5-carboxylate + NADH + H+ (R01248, EC 1.5.1.2). Catalysed by pyrroline-5-carboxylate reductase: proC.
3-Phospho-D-glycerate <=> 3-Phosphonooxypyruvate. 3-Phospho-D-glycerate + NAD+ <=> 3-Phosphonooxypyruvate + NADH + H+ (R01513, EC 1.1.1.95). Catalysed by D-3-phosphoglycerate dehydrogenase / 2-oxoglutarate reductase: serA (GEO60473_16980).
L-Glutamate <=> 4-Aminobutanoate. L-Glutamate <=> 4-Aminobutanoate + CO2 (R00261, EC 4.1.1.15). Catalysed by glutamate decarboxylase: panP.
(2R,3S)-3-Isopropylmalate <=> (2S)-2-Isopropyl-3-oxosuccinate. (2R,3S)-3-Isopropylmalate + NAD+ <=> (2S)-2-Isopropyl-3-oxosuccinate + NADH + H+ (R04426, EC 1.1.1.85). Catalysed by 3-isopropylmalate dehydrogenase: leuB.
CDP-diacylglycerol <=> Phosphatidylserine. CDP-diacylglycerol + L-Serine <=> CMP + Phosphatidylserine (R01800, EC 2.7.8.8). Catalysed by CDP-diacylglycerol---serine O-phosphatidyltransferase: pssA (GEO60473_13580).
L-Arogenate <=> L-Phenylalanine. L-Arogenate <=> L-Phenylalanine + H2O + CO2 (R00691, EC 4.2.1.51). Catalysed by chorismate mutase / prephenate dehydratase: pheA.
UDP-glucuronate <=> UDP-D-xylose. UDP-glucuronate <=> UDP-D-xylose + CO2 (R01384, EC 4.1.1.35). Catalysed by UDP-glucuronate decarboxylase: GEO60473_12650.
N-Acylsphingosine <=> Glucosylceramide. UDP-glucose + N-Acylsphingosine <=> UDP + Glucosylceramide (R01497, EC 2.4.1.80). Catalysed by ceramide glucosyltransferase: hpnI (GEO60473_01510).
Nitrite <=> Ammonia. Ammonia + 2 H2O + 6 Ferricytochrome c <=> Nitrite + 6 Ferrocytochrome c + 6 H+ (R05712, EC 1.7.2.2). Catalysed by cytochrome c nitrite reductase small subunit: nrfH (GEO60473_25670).
Starch <=> D-Glucose 1-phosphate. Starch + Orthophosphate <=> Amylose + D-Glucose 1-phosphate (R02111, EC 2.4.1.1). Catalysed by 4-alpha-glucanotransferase: malQ (GEO60473_17120).
UDP-N-acetyl-alpha-D-glucosamine <=> UDP-N-acetyl-D-mannosamine (R00420, EC 5.1.3.14). Catalysed by UDP-N-acetylglucosamine 2-epimerase (non-hydrolysing): wecB (GEO60473_07080).
Ubiquinone + NADH + H+ => Ubiquinol + NAD+. Ubiquinone + NADH + H+ + 4 H+ <=> Ubiquinol + NAD+ + 4 H+ (R11945, EC 7.1.1.2). Catalysed by NADH-quinone oxidoreductase subunit A: ndhC (GEO60473_28840); NADH-quinone oxidoreductase subunit B: GEO60473_32060; NADH-quinone oxidoreductase subunit D: nuoD (GEO60473_32080); NADH-quinone oxidoreductase subunit F: nuoF_1 (GEO60473_28800), nuoF_2 (GEO60473_32100); NADH-quinone oxidoreductase subunit G: GEO60473_32110; NADH-quinone oxidoreductase subunit H: nuoH_1 (GEO60473_28750), nuoH_2 (GEO60473_32120); NADH-quinone oxidoreductase subunit I: nuoI_1 (GEO60473_28730), nuoI_2 (GEO60473_32130); NADH-quinone oxidoreductase subunit J: GEO60473_32140; NADH-quinone oxidoreductase subunit K: nuoK_1 (GEO60473_28710), nuoK_2 (GEO60473_32150); NADH-quinone oxidoreductase subunit L: nuoL_1 (GEO60473_28700), nuoL_2 (GEO60473_32160); NADH-quinone oxidoreductase subunit M: GEO60473_28690; NADH-quinone oxidoreductase subunit N: GEO60473_32180; NADH-quinone oxidoreductase subunit B/C/D: GEO60473_28830.
2-Oxoadipate <=> Glutaryl-CoA. 2-Oxoadipate + CoA + NAD+ <=> Glutaryl-CoA + CO2 + NADH + H+ (R01933, EC 1.2.1.-). Catalysed by dihydrolipoyl dehydrogenase: lpdA; 2-oxoglutarate dehydrogenase E2 component (dihydrolipoamide succinyltransferase): odhB.
